bisabolene biosynthesis (engineered) in an organism or community that the file does not name
Subsystem of GCF_000154205.1_ASM15420v1_genomic (zimmmermann-kogadeeva-group/GEMsembler), a genome-scale metabolic model of an organism or community that the file does not name. It holds 3 reactions and 2 genes.

- Isopentenyldiphosphate <-> DMAPP in the cytosol. Isopentenyl-diphosphate delta3-delta2-isomerase (EC 5.3.3.2), no gene assigned. KEGG R01123; MetaNetX MNXR100796.
- Isopentenyldiphosphate + DMAPP <-> H+ + PPi + Geranyldiphosphate in the cytosol. Dimethylallyl-diphosphate:isopentenyl-diphosphate (EC 2.5.1.1), encoded by NZ_DS362220.1_284987_287176 or NZ_DS362243.1_172072_169907. KEGG R01658; MetaNetX MNXR97512.
- Isopentenyl phosphate <-> DMAP in the cytosol. Isopentenyl phosphate isomerase (EC 5.3.3.2), no gene assigned.

Genes: NZ_DS362220.1_284987_287176, NZ_DS362243.1_172072_169907